A KEGG organism pathway
Organism: Corynebacterium pseudotuberculosis Cp162 (Prokaryotes > Bacteria > Actinomycetota > Corynebacterium)
Derived from the reference map by orthology, which does not show that the pathway is active here.

Reactions
UDP-N-acetyl-alpha-D-glucosamine => UDP-N-acetyl-3-(1-carboxyvinyl)-D-glucosamine. Phosphoenolpyruvate + UDP-N-acetyl-alpha-D-glucosamine <=> UDP-N-acetyl-3-(1-carboxyvinyl)-D-glucosamine + Orthophosphate (R00660, EC 2.5.1.7). Catalysed by UDP-N-acetylglucosamine 1-carboxyvinyltransferase: murA (CP162_08760).
UDP-N-acetyl-3-(1-carboxyvinyl)-D-glucosamine => UDP-N-acetylmuramate. UDP-N-acetylmuramate + NAD+ <=> UDP-N-acetyl-3-(1-carboxyvinyl)-D-glucosamine + NADH + H+ (R03191, EC 1.3.1.98). Catalysed by UDP-N-acetylmuramate dehydrogenase: CP162_01405.
UDP-N-acetylmuramate => UDP-N-acetylmuramoyl-L-alanine. ATP + UDP-N-acetylmuramate + L-Alanine <=> ADP + Orthophosphate + UDP-N-acetylmuramoyl-L-alanine (R03193, EC 6.3.2.8). Catalysed by UDP-N-acetylmuramate--alanine ligase: CP162_04100.
UDP-N-acetylmuramoyl-L-alanine => UDP-N-acetylmuramoyl-L-alanyl-D-glutamate. ATP + UDP-N-acetylmuramoyl-L-alanine + D-Glutamate <=> ADP + Orthophosphate + UDP-N-acetylmuramoyl-L-alanyl-D-glutamate (R02783, EC 6.3.2.9). Catalysed by UDP-N-acetylmuramoylalanine--D-glutamate ligase: CP162_04085.
UDP-N-acetylmuramoyl-L-alanyl-gamma-D-glutamyl-L-lysine + D-Alanyl-D-alanine => UDPMurNAc(oyl-L-Ala-D-gamma-Glu-L-Lys-D-Ala-D-Ala). ATP + UDP-N-acetylmuramoyl-L-alanyl-gamma-D-glutamyl-L-lysine + D-Alanyl-D-alanine <=> ADP + Orthophosphate + UDPMurNAc(oyl-L-Ala-D-gamma-Glu-L-Lys-D-Ala-D-Ala) (R04573, EC 6.3.2.10). Catalysed by UDP-N-acetylmuramoyl-tripeptide--D-alanyl-D-alanine ligase: murF (CP162_04075).
UDPMurNAc(oyl-L-Ala-D-gamma-Glu-L-Lys-D-Ala-D-Ala) + di-trans,poly-cis-Undecaprenyl phosphate => MurAc(oyl-L-Ala-D-gamma-Glu-L-Lys-D-Ala-D-Ala)-diphospho-undecaprenol. UDPMurNAc(oyl-L-Ala-D-gamma-Glu-L-Lys-D-Ala-D-Ala) + di-trans,poly-cis-Undecaprenyl phosphate <=> UMP + MurAc(oyl-L-Ala-D-gamma-Glu-L-Lys-D-Ala-D-Ala)-diphospho-undecaprenol (R05629, EC 2.7.8.13). Catalysed by phospho-N-acetylmuramoyl-pentapeptide-transferase: CP162_04080.
MurAc(oyl-L-Ala-D-gamma-Glu-L-Lys-D-Ala-D-Ala)-diphospho-undecaprenol => Undecaprenyl-diphospho-N-acetylmuramoyl-(N-acetylglucosamine)-L-alanyl-gamma-D-glutamyl-L-lysyl-D-alanyl-D-alanine. MurAc(oyl-L-Ala-D-gamma-Glu-L-Lys-D-Ala-D-Ala)-diphospho-undecaprenol + UDP-N-acetyl-alpha-D-glucosamine <=> Undecaprenyl-diphospho-N-acetylmuramoyl-(N-acetylglucosamine)-L-alanyl-gamma-D-glutamyl-L-lysyl-D-alanyl-D-alanine + UDP (R05662, EC 2.4.1.227). Catalysed by UDP-N-acetylglucosamine--N-acetylmuramyl-(pentapeptide) pyrophosphoryl-undecaprenol N-acetylglucosamine transferase: murG (CP162_04095).
Undecaprenyl-diphospho-N-acetylmuramoyl-(N-acetylglucosamine)-L-alanyl-gamma-D-glutamyl-L-lysyl-D-alanyl-D-alanine => Undecaprenyl-diphospho-N-acetylmuramoyl-(N-acetylglucosamine)-L-alanyl-D-isoglutaminyl-L-lysyl-D-alanyl-D-alanine. ATP + Undecaprenyl-diphospho-N-acetylmuramoyl-(N-acetylglucosamine)-L-alanyl-gamma-D-glutamyl-L-lysyl-D-alanyl-D-alanine + Ammonia <=> ADP + Orthophosphate + Undecaprenyl-diphospho-N-acetylmuramoyl-(N-acetylglucosamine)-L-alanyl-D-isoglutaminyl-L-lysyl-D-alanyl-D-alanine (R05030, EC 6.3.5.13). Catalysed by lipid II isoglutaminyl synthase (glutamine-hydrolysing): CP162_00925; lipid II isoglutaminyl synthase (glutamine-hydrolysing): CP162_00930.
UDP-N-acetylmuramoyl-L-alanyl-D-glutamate => UDP-N-acetylmuramoyl-L-alanyl-gamma-D-glutamyl-meso-2,6-diaminopimelate. ATP + UDP-N-acetylmuramoyl-L-alanyl-D-glutamate + meso-2,6-Diaminoheptanedioate <=> ADP + Orthophosphate + UDP-N-acetylmuramoyl-L-alanyl-gamma-D-glutamyl-meso-2,6-diaminopimelate (R02788, EC 6.3.2.13). Catalysed by UDP-N-acetylmuramoyl-L-alanyl-D-glutamate--2,6-diaminopimelate ligase: CP162_04070.
UDP-N-acetylmuramoyl-L-alanyl-gamma-D-glutamyl-meso-2,6-diaminopimelate + D-Alanyl-D-alanine => UDP-N-acetylmuramoyl-L-alanyl-D-glutamyl-6-carboxy-L-lysyl-D-alanyl-D-alanine. ATP + UDP-N-acetylmuramoyl-L-alanyl-gamma-D-glutamyl-meso-2,6-diaminopimelate + D-Alanyl-D-alanine <=> ADP + Orthophosphate + UDP-N-acetylmuramoyl-L-alanyl-D-glutamyl-6-carboxy-L-lysyl-D-alanyl-D-alanine (R04617, EC 6.3.2.10). Catalysed by UDP-N-acetylmuramoyl-tripeptide--D-alanyl-D-alanine ligase: murF.
UDP-N-acetylmuramoyl-L-alanyl-D-glutamyl-6-carboxy-L-lysyl-D-alanyl-D-alanine + di-trans,poly-cis-Undecaprenyl phosphate => Undecaprenyl-diphospho-N-acetylmuramoyl-L-alanyl-D-glutamyl-meso-2,6-diaminopimeloyl-D-alanyl-D-alanine. UDP-N-acetylmuramoyl-L-alanyl-D-glutamyl-6-carboxy-L-lysyl-D-alanyl-D-alanine + di-trans,poly-cis-Undecaprenyl phosphate <=> UMP + Undecaprenyl-diphospho-N-acetylmuramoyl-L-alanyl-D-glutamyl-meso-2,6-diaminopimeloyl-D-alanyl-D-alanine (R05630, EC 2.7.8.13). Catalysed by phospho-N-acetylmuramoyl-pentapeptide-transferase: CP162_04080.
Undecaprenyl-diphospho-N-acetylmuramoyl-L-alanyl-D-glutamyl-meso-2,6-diaminopimeloyl-D-alanyl-D-alanine => Undecaprenyl-diphospho-N-acetylmuramoyl-(N-acetylglucosamine)-L-alanyl-D-glutamyl-meso-2,6-diaminopimeloyl-D-alanyl-D-alanine. Undecaprenyl-diphospho-N-acetylmuramoyl-L-alanyl-D-glutamyl-meso-2,6-diaminopimeloyl-D-alanyl-D-alanine + UDP-N-acetyl-alpha-D-glucosamine <=> Undecaprenyl-diphospho-N-acetylmuramoyl-(N-acetylglucosamine)-L-alanyl-D-glutamyl-meso-2,6-diaminopimeloyl-D-alanyl-D-alanine + UDP (R05032, EC 2.4.1.227). Catalysed by UDP-N-acetylglucosamine--N-acetylmuramyl-(pentapeptide) pyrophosphoryl-undecaprenol N-acetylglucosamine transferase: murG.
UDP-N-acetyl-3-(1-carboxyvinyl)-D-glucosamine => UDP-N-acetylmuramate. UDP-N-acetylmuramate + NADP+ <=> UDP-N-acetyl-3-(1-carboxyvinyl)-D-glucosamine + NADPH + H+ (R03192, EC 1.3.1.98). Catalysed by UDP-N-acetylmuramate dehydrogenase: CP162_01405.
D-Alanine <=> D-Alanyl-D-alanine. ATP + 2 D-Alanine <=> ADP + Orthophosphate + D-Alanyl-D-alanine (R01150, EC 6.3.2.4). Catalysed by D-alanine-D-alanine ligase: CP162_06515.
trans,trans-Farnesyl diphosphate => di-trans,poly-cis-Undecaprenyl diphosphate. trans,trans-Farnesyl diphosphate + 8 Isopentenyl diphosphate <=> di-trans,poly-cis-Undecaprenyl diphosphate + 8 Diphosphate (R06447, EC 2.5.1.31). Catalysed by undecaprenyl diphosphate synthase: CP162_07785.
di-trans,poly-cis-Undecaprenyl diphosphate => di-trans,poly-cis-Undecaprenyl phosphate. di-trans,poly-cis-Undecaprenyl diphosphate + H2O <=> di-trans,poly-cis-Undecaprenyl phosphate + Orthophosphate (R05627, EC 3.6.1.27). Catalysed by undecaprenyl-diphosphatase: CP162_05825.

Other genes on the map
CP162_04065: penicillin-binding protein 2 [K03587; EC 3.4.16.4]
CP162_00235: penicillin-binding protein 2 [K05364]
CP162_02540: D-alanyl-D-alanine carboxypeptidase [K07258; EC 3.4.16.4]
dacB (CP162_09300): D-alanyl-D-alanine carboxypeptidase/D-alanyl-D-alanine-endopeptidase [K07259; EC 3.4.16.4, 3.4.21.-]

This pathway is Peptidoglycan biosynthesis - Corynebacterium pseudotuberculosis Cp162.
KEGG pathway cou00550
Class: Metabolism > Glycan biosynthesis and metabolism

Peptidoglycan is a macromolecule made of long aminosugar strands cross-linked by short peptides. It forms the cell wall in bacteria surrounding the cytoplasmic membrane. The glycan strands are typically comprised of repeating N-acetylglucosamine (GlcNAc) and N-acetylmuramic acid (MurNAc) disaccharides. Each MurNAc is linked to a peptide of three to five amino acid residues. Disaccharide subunits are first assembled on the cytoplasmic side of the bacterial membrane on a polyisoprenoid anchor (lipid I and II). Polymerization of disaccharide subunits by transglycosylases and cross-linking of glycan strands by transpeptidases occur on the other side of the membrane. Bacterial cell wall biosynthesis inhibitors form a major class of antibiotics.
